Path2Models BMID000000141785: Polycyclic aromatic hydrocarbon degradation
Organism: Arthrobacter sp. (strain FB24)
12 reactions and 13 genes.
The model assigns no subsystems; reactions are grouped by the KEGG pathway of their KEGG reaction, so a group may be only a fragment of its pathway. Arrows are two-way because the pipeline did not curate directions.

reaction | equation | compartment | EC | gene rule | PMID
Protocatechuate:oxygen 3,4-oxidoreductase (decyclizing) | 2 H(+) + 3-carboxy-cis,cis-muconate(3-) <-> 3,4-dihydroxybenzoate + dioxygen | intracellular | 1.13.11.3 | Arth_4077 or Arth_4078 or MetaCyc_GHIF_4159_MONOMER or MetaCyc_GHIF_4160_MONOMER | -
Protocatechuate:oxygen 4,5-oxidoreductase (decyclizing) | H(+) + 4-Carboxy-2-hydroxymuconate semialdehyde <-> 3,4-dihydroxybenzoate + dioxygen | intracellular | 1.13.11.8 | MetaCyc_GHIF_4521_MONOMER | -
salicylate,NADH:oxygen oxidoreductase (1-hydroxylating, decarboxylating) | 2 H(+) + NADH(2-) + salicylate + dioxygen <-> CO(2) + catechol + H2O + NAD(+) | intracellular | 1.14.13.1 | Arth_2055 | -
1-hydroxy-2-naphthoate,NADH:oxygen oxidoreductase (2-hydroxylating, decarboxylating) | 2 H(+) + NADH(2-) + 1-hydroxy-2-naphthoate + dioxygen <-> CO(2) + H2O + NAD(+) + naphthalene-1,2-diol | intracellular | 1.14.13.1, 1.14.13.135 | Arth_2055 | -
phenanthrene 9,10-monooxygenase | H2O + 9,10-epoxy-9,10-dihydrophenanthrene + NAD(+) <-> H(+) + NADH(2-) + phenanthrene + dioxygen | intracellular | 1.14.13.- | Arth_1300 | -
R05655 | H2O + 1-phenanthrol + NAD(+) <-> H(+) + NADH(2-) + phenanthrene + dioxygen | intracellular | 1.14.13.- | Arth_1300 | -
phenanthrene 1,2-monooxygenase | H2O + 1,2-epoxy-1,2-dihydrophenanthrene + NAD(+) <-> H(+) + NADH(2-) + phenanthrene + dioxygen | intracellular | 1.14.13.- | Arth_1300 | -
Phthalate,NADH:oxygen oxidoreductase (4,5-hydroxylating) | H(+) + NADH(2-) + phthalate(2-) + dioxygen <-> cis-4,5-dihydroxycyclohexa-2,6-diene-1,2-dicarboxylate(2-) + NAD(+) | intracellular | 1.14.12.7 | Arth_1726 or MetaCyc_GHIF_1769_MONOMER | -
R07687 | 2 H(+) + dioxygen + acene + 2 e(-) <-> Anthracene-9,10-dihydrodiol | intracellular | 1.14.-.- | Arth_1978 | -
R05657 | 1-phenanthrol + CH3-R <-> L-argininium(1+) + 1-methoxyphenanthrene | intracellular | 2.1.1.- | Arth_0333 or Arth_1643 or Arth_2126 | -
R09180 | CH3-R + 1-Hydroxy-6-methoxypyrene <-> 1,6-Dimethoxypyrene + L-argininium(1+) | intracellular | 2.1.1.- | Arth_0333 or Arth_1643 or Arth_2126 | -
R09177 | H(+) + S-adenosyl-L-homocysteine + 1-Methoxypyrene <-> S-adenosyl-L-methionine + 1-Hydroxypyrene | intracellular | 2.1.1.- | Arth_0333 or Arth_1643 or Arth_2126 | -